One subsystem of Path2Models BMID000000141422, a genome-scale metabolic model of Acidovorax ebreus (strain TPSY): 23 reactions and 43 genes.
The model assigns no subsystems; reactions are grouped by the KEGG pathway of their KEGG reaction, so a group may be only a fragment of its pathway. Arrows are two-way because the pipeline did not curate directions.

- H2O + crotonoyl-CoA(4-) <=> (S)-3-hydroxybutanoyl-CoA(4-) in the intracellular. (S)-3-Hydroxybutanoyl-CoA hydro-lyase (EC 4.2.1.-, 4.2.1.116, 4.2.1.17, 4.2.1.55), encoded by Dtpsy_0124 or Dtpsy_2933 or MetaCyc_GHOO_80_MONOMER or MetaCyc_GHOO_124_MONOMER or MetaCyc_GHOO_140_MONOMER or MetaCyc_GHOO_579_MONOMER or MetaCyc_GHOO_1003_MONOMER or MetaCyc_GHOO_1729_MONOMER or MetaCyc_GHOO_1974_MONOMER or MetaCyc_GHOO_2343_MONOMER or MetaCyc_GHOO_2979_MONOMER or MetaCyc_GHOO_3064_MONOMER or MetaCyc_GHOO_3090_MONOMER.
- H(+) + NADH(2-) + acetoacetyl-CoA(4-) <=> (S)-3-hydroxybutanoyl-CoA(4-) + NAD(+) in the intracellular. (S)-3-Hydroxybutanoyl-CoA:NAD+ oxidoreductase (EC 1.1.1.157, 1.1.1.211, 1.1.1.35), encoded by Dtpsy_0573 or Dtpsy_2020 or Dtpsy_3020 or Dtpsy_0476 or Dtpsy_1941.
- CoA + 2-oxoadipate(2-) + NAD(+) <=> NADH(2-) + CO(2) + glutaryl-CoA(5-) in the intracellular. 2-oxoadipate dehydrogenase complex (EC 1.2.1.52, 1.2.4.2, 1.8.1.4, 2.3.1.61), encoded by Dtpsy_1906.
- CO(2) + crotonoyl-CoA(4-) + a reduced electron-transfer flavoprotein <=> Electron-transferring flavoprotein + glutaryl-CoA(5-) in the intracellular. Glutaryl-CoA:(acceptor) 2,3-oxidoreductase (decarboxylating) (EC 1.3.8.6, 1.3.99.7), encoded by Dtpsy_2407.
- dioxygen + L-tryptophan zwitterion <=> CO(2) + H2O + indole-3-acetamide in the intracellular. L-tryptophan:oxygen 2-oxidoreductase (decarboxylating) (EC 1.13.12.3), no gene assigned.
- H2O + indole-3-acetamide <=> NH4(+) + indole-3-acetate in the intracellular. Indole-3-acetamide amidohydrolase (EC 3.5.1.4), encoded by MetaCyc_GHOO_1654_MONOMER or MetaCyc_GHOO_819_MONOMER or MetaCyc_GHOO_1246_MONOMER.
- H2O + indole-3-acetaldehyde + NAD(+) <=> 2 H(+) + NADH(2-) + indole-3-acetate in the intracellular. Indole-3-acetaldehyde:NAD+ oxidoreductase (EC 1.2.1.3), encoded by Dtpsy_1046 or Dtpsy_1694 or Dtpsy_1966.
- H(+) + indole-3-acetonitrile + 2 H2O <=> H(+) + NH4(+) + indole-3-acetate in the intracellular. 3-Indoleacetonitrile aminohydrolase (EC 3.5.5.1), encoded by Dtpsy_3367 or MetaCyc_GHOO_3432_MONOMER.
- 2 H(+) + NADH(2-) + (5-hydroxyindol-3-yl)acetate <=> (5-hydroxyindol-3-yl)acetaldehyde + H2O + NAD(+) in the intracellular. 5-Hydroxyindoleacetaldehyde:NAD+ oxidoreductase (EC 1.2.1.3), encoded by Dtpsy_1046 or Dtpsy_1694 or Dtpsy_1966.
- H(+) + (5-hydroxyindol-3-yl)acetate + hydrogen peroxide <=> (5-hydroxyindol-3-yl)acetaldehyde + H2O + dioxygen in the intracellular. 5-hydroxyindoleacetaldehyde:oxygen oxidoreductase (EC 1.2.3.1), encoded by Dtpsy_1046 or Dtpsy_1694 or Dtpsy_1966.
- 2 H(+) + 2 hydrogen peroxide + 2 superoxide + Cinnavalininate <=> 2 3-hydroxyanthranilate + 4 dioxygen in the intracellular. R02670 (EC 1.11.1.21, 1.11.1.6), encoded by Dtpsy_1759 or Dtpsy_2662.
- H2O + 3-hydroxy-L-kynurenine zwitterion <=> H(+) + L-alanine zwitterion + 3-hydroxyanthranilate in the intracellular. 3-Hydroxy-L-kynurenine hydrolase (EC 3.7.1.3), encoded by Dtpsy_2439 or MetaCyc_GHOO_2482_MONOMER.
- H(+) + cis,cis-2-amino-3-(3-oxoprop-1-enyl)but-2-enedioate <=> 3-hydroxyanthranilate + dioxygen in the intracellular. 3-Hydroxyanthranilate:oxygen 3,4-oxidoreductase (decyclizing) (EC 1.13.11.6), no gene assigned.
- dioxygen + L-tryptophan zwitterion <=> N-formyl-L-kynurenine zwitterion in the intracellular. L-tryptophan:oxygen 2,3-oxidoreductase (decyclizing) (EC 1.13.11.11, 1.13.11.52), encoded by Dtpsy_2440.
- H(+) + L-kynurenine zwitterion + formate <=> N-formyl-L-kynurenine zwitterion + H2O in the intracellular. N-Formyl-L-kynurenine amidohydrolase (EC 3.5.1.9), encoded by Dtpsy_2438.
- H(+) + N-formylanthranilate + L-alanine zwitterion <=> N-formyl-L-kynurenine zwitterion + H2O in the intracellular. Formylkynurenine hydrolase (EC 3.7.1.3), encoded by Dtpsy_2439.
- H2O + NADP(+) + 3-hydroxy-L-kynurenine zwitterion <=> H(+) + L-kynurenine zwitterion + dioxygen + NADPH in the intracellular. L-Kynurenine,NADPH:oxygen oxidoreductase (3-hydroxylating) (EC 1.14.13.9), no gene assigned.
- H2O + L-kynurenine zwitterion <=> H(+) + anthranilate + L-alanine zwitterion in the intracellular. L-Kynurenine hydrolase (EC 3.7.1.3), encoded by Dtpsy_2439 or MetaCyc_GHOO_2482_MONOMER.
- H2O + N-formylanthranilate <=> H(+) + anthranilate + formate in the intracellular. N-Formylanthranilate amidohydrolase (EC 3.5.1.9), encoded by Dtpsy_2438.
- H2O + 5-hydroxy-N-formylkynurenine <=> H(+) + 5-hydroxy-L-kynurenine + formate in the intracellular. Aryl-formylamine amidohydrolase (EC 3.5.1.9), encoded by Dtpsy_2438.
- indole-3-acetamide <=> indole-3-acetonitrile + H2O in the intracellular. Indole-3-acetamide hydro-lyase (EC 4.2.1.84), no gene assigned.
- CoA + acetoacetyl-CoA(4-) <=> 2 acetyl-CoA(4-) in the intracellular. Acetyl-CoA:acetyl-CoA C-acetyltransferase (EC 2.3.1.16, 2.3.1.9), encoded by Dtpsy_0032 or Dtpsy_0122 or Dtpsy_0142 or Dtpsy_1542 or Dtpsy_1682 or Dtpsy_1734 or Dtpsy_2019 or Dtpsy_3019 or Dtpsy_3054.
- H2O + quinolinate(2-) <=> cis,cis-2-amino-3-(3-oxoprop-1-enyl)but-2-enedioate in the intracellular. R04293, no gene assigned.

Genes: Dtpsy_0573, Dtpsy_2020, Dtpsy_3020, Dtpsy_0476, Dtpsy_1941, Dtpsy_0124, Dtpsy_2933, MetaCyc_GHOO_80_MONOMER, MetaCyc_GHOO_124_MONOMER, MetaCyc_GHOO_140_MONOMER, MetaCyc_GHOO_579_MONOMER, MetaCyc_GHOO_1003_MONOMER, MetaCyc_GHOO_1729_MONOMER, MetaCyc_GHOO_1974_MONOMER, MetaCyc_GHOO_2343_MONOMER, MetaCyc_GHOO_2979_MONOMER, MetaCyc_GHOO_3064_MONOMER, MetaCyc_GHOO_3090_MONOMER, Dtpsy_0032, Dtpsy_0122, Dtpsy_0142, Dtpsy_1542, Dtpsy_1682, Dtpsy_1734, Dtpsy_2019, Dtpsy_3019, Dtpsy_3054, Dtpsy_2407, Dtpsy_1759, Dtpsy_2662, Dtpsy_2438, Dtpsy_1906, Dtpsy_2439, MetaCyc_GHOO_2482_MONOMER, Dtpsy_2440, Dtpsy_1046, Dtpsy_1694, Dtpsy_1966, Dtpsy_3367, MetaCyc_GHOO_3432_MONOMER, MetaCyc_GHOO_1654_MONOMER, MetaCyc_GHOO_819_MONOMER, MetaCyc_GHOO_1246_MONOMER

Subsystem: Tryptophan metabolism